allOutput (diCenzo-GC/S_meliloti_pSymA_swapping): Exchange and demand reactions
Organism: an organism or community that the file does not name
292 reactions.

Boundary reactions, extracellular space, both ways: L-Valine; Ala-Leu; Thyminose; Mg; Gly-Cys; H+; L-methionine R-oxide; Choline; fe3; Citrate; methanesulfonate; K+; Zn2+; Phosphate; Gly-Tyr; Sulfate; L-Lysine; Fumarate; Spermidine; Mn2+; Sulfoacetate; L-Proline; Glycerol-3-phosphate; L-Histidine; Cys-Gly; ala-L-glu-L; L-Methionine; XAN; gly-asp-L; hexanesulfonate; H2S2O3; Ala-His; Gly-Leu; D-Ribose; L-Aspartate; ala-L-asp-L; D-Glucose; H2O; GLCN; Maltohexaose; Taurine; Ala-Gln; L-Isoleucine; Na+; NH3; L-Arabinose; BET; L-Leucine; HYXN; Succinate; Fe(III)dicitrate; Fe2+; Phenylpropanoate; Isethionate; Cl-; BIOT; gly-glu-L; PPi; ethanesulfonate; Gly-Gln; gly-asn-L; Cd2+; Amylotriose; Ca2+; Cytosine; L-Methionine S-oxide; L-Cysteate; Hg2+; Ferrichrome; butanesulfonate; L-alanylglycine; MOPS; Thiamin; Nitrate; Gly-Met; Glycine; Uracil; Ornithine; L-Arginine; Xylose; Cu2+; Pb; Co2+; Maltose; Gly-Phe; Urea; Putrescine; ala-L-Thr-L; D-Methionine; gly-pro-L; Allantoin; L-Glutamate; Nitrite; CO2; O2; 4-Hydroxy-benzylalcohol; 5-Methylthioadenosine; L-Inositol; Molybdate; Phycite; Ribitol; L-Lyxitol; D-Proline; Ectoine; 5-Hydroxyectoine; L-Rhamnose; Malonate; Ciliatine; Stachydrine; N-Acetyl-D-glucosamine; D-Glucarate; Galactose; D-Alanine; TRHL; D-Mannose; Dulcose; D-Serine; Sorbitol; Glycerol; L-Fucose; Glucuronate; L-Lactate; Formate; D-Mannitol; D-glucose-6-phosphate; D-Galactono-1,4-lactone; Tween 20; D-Fructose; Acetate; Melibiose; Thymidine; L-Asparagine; D-Aspartate; Glucosaminate; 1,2-Propanediol; 2-Oxoglutarate; 2-Oxobutyrate; Methyl beta-D-galactoside; LACT; Lactulose; Sucrose; Uridine; L-Glutamine; meso-Tartrate; Glucose-1-phosphate; D-fructose-6-phosphate; Tween 80; 2-Hydroxybutyrate; b-Methyl-D-Glucoside; Deoxyadenosine.
Boundary reactions, extracellular space, both ways: Adenosine; D-Threonine; Propionate; Mucic acid; Glycolate; Glyoxalate; CELB; Inosine; L-Serine; L-Threonine; L-Alanine; Acetoacetate; N-Acetyl-D-mannosamine; D-Malate; L-Malate; 4-Hydroxyphenylacetate; Tyramine; D-Psicose; L-Lyxose; Pyruvate; D-Galacturonate; Phenethylamine; Aminoethanol; Chondroitin 6-sulfate; Dextrin; Gelatin; Glycogen; Inulin; Laminarin; Mannan; Pectin; N-Acetyl-D-chondrosamine; Neu5Ac; D-Allose; Amygdalin; D-Arabinose; D-Lyxitol; Ursin; D-Fucose; Gentiobiose; Lactitol dihydrate; Melezitose; a-Methyl-D-Glucoside; Palatinose; Melitose; Salicin; L-Sorbose; Stachyose; D-Tagatose; Xylitol; GABA; 5-Aminopentanoate; Butyrate; Decanoate; Hexanoate; Citraconate; Citramalate; GLUM; SALC; 4-Hydroxybenzoate; (R)-3-Hydroxybutanoate; 4-Hydroxybutanoate; 2-Oxovalerate; Itaconate; Oxalate; 3-Oxalomalate; Quinate; sebacate; Tartrate; Acetamide; N-Acetyl-L-glutamate; L-Homoserine; L-Phenylalanine; 5-Oxoproline; D-Carnitine; Carnitine; Sec-Butylamine; Octopamine; Glycerone; BDOH; ACTN; trans-4-Hydroxy-L-proline; cis-4-Hydroxy-D-proline; Gynesine; Biuret; L-Cysteine; L-Tryptophan; L-Tyrosine; D-Asparagine; D-Glutamate; D-Lysine; D-Valine; Citrulline; Hydroxylamine; Methanamine; Ethylamine; Agmatine; Histamine; Formamide; D-Chondrosamine; D-Mannosamine; Adenine; Cytidine; Guanine; Guanosine; Thymine; Xanthosine; Urate; (S)-2-Aminobutanoate; Epsilcapramine; met-L-ala-L; Homocitrate; Cbl; N2; Fixed ammonia; H2; Methane; Protocatechuate.
Boundary reactions, cytosol, both ways: glycogen(n-1); Biomass; Decanoate; tetradecenoate; tRNA-Glu; tRNA(Pro); tRNA(Ala); tRNA(Arg); tRNA(Asn); tRNA(Asp); tRNA(Cys); tRNA(Gln); tRNA(Gly); tRNA(His); tRNA(Ile); tRNA(Leu); tRNA(Lys); tRNA(Met); tRNA(Phe); tRNA(Ser); tRNA(Thr); tRNA(Trp); tRNA(Tyr); tRNA(Val).